Cardiolipin Biosynthesis CL(a-13:0/i-20:0/a-17:0/i-15:0) (SMP0047899, PW048805)

Organism: Homo sapiens
Category: Disease

Reactions:
1. NADH + Dihydroxyacetone phosphate + Hydrogen Ion => NAD + Glycerol 3-phosphate; enzyme: Glycerol-3-phosphate dehydrogenase [NAD(+)], cytoplasmic (GPD1)
2. Anteisotridecanoyl-CoA + Glycerol 3-phosphate => Coenzyme A + LPA(a-13:0/0:0); enzyme: Glycerol-3-phosphate acyltransferase 1, mitochondrial (GPAM)
3. LPA(a-13:0/0:0) + Isoeicosanoyl-CoA => Coenzyme A + PA(a-13:0/i-20:0); enzyme: 1-acyl-sn-glycerol-3-phosphate acyltransferase epsilon (AGPAT5)
4. Cytidine triphosphate + PA(a-13:0/i-20:0) => CDP-DG(a-13:0/i-20:0) + Pyrophosphate; enzyme: Phosphatidate cytidylyltransferase 2 (CDS2); EC 2.7.7.41
5. CDP-DG(a-13:0/i-20:0) + Glycerol 3-phosphate => Cytidine monophosphate + PGP(a-13:0/i-20:0); enzyme: CDP-diacylglycerol--glycerol-3-phosphate 3-phosphatidyltransferase, mitochondrial (PGS1); EC 2.7.8.5
6. Water + PGP(a-13:0/i-20:0) => PG(a-13:0/i-20:0) + Phosphate; enzyme: Phosphatidylglycerophosphatase and protein-tyrosine phosphatase 1 (PTPMT1)
7. CDP-DG(a-17:0/i-15:0) + PG(a-13:0/i-20:0) => Cytidine monophosphate + CL(a-13:0/i-20:0/a-17:0/i-15:0); enzyme: Cardiolipin synthase (CRLS1)

Linked pathways:
Glycolysis via Dihydroxyacetone phosphate

Proteins:
Phosphatidate cytidylyltransferase 2 (CDS2, O95674); Cardiolipin synthase (CRLS1, Q9UJA2); CDP-diacylglycerol--glycerol-3-phosphate 3-phosphatidyltransferase, mitochondrial (PGS1, Q32NB8); Glycerol-3-phosphate acyltransferase 1, mitochondrial (GPAM, Q9HCL2); Glycerol-3-phosphate dehydrogenase [NAD(+)], cytoplasmic (GPD1, P21695); Phosphatidylglycerophosphatase and protein-tyrosine phosphatase 1 (PTPMT1, Q8WUK0); 1-acyl-sn-glycerol-3-phosphate acyltransferase epsilon (AGPAT5, Q9NUQ2)

Metabolites:
Anteisotridecanoyl-CoA; CDP-DG(a-13:0/i-20:0); CDP-DG(a-17:0/i-15:0); CL(a-13:0/i-20:0/a-17:0/i-15:0); Coenzyme A; Cytidine monophosphate; Cytidine triphosphate; Dihydroxyacetone phosphate; Glycerol 3-phosphate; Hydrogen Ion; Isoeicosanoyl-CoA; LPA(a-13:0/0:0); NAD; NADH; PA(a-13:0/i-20:0); PG(a-13:0/i-20:0); PGP(a-13:0/i-20:0); Phosphate; Pyrophosphate; Water

Description:
Cardiolipin (CL) is an important component of the inner mitochondrial membrane where it constitutes about 20% of the total lipid composition. It is essential for the optimal function of numerous enzymes that are involved in mitochondrial energy metabolism. (Wikipedia) Cardiolipin biosynthesis occurs mainly in the mitochondria, but there also exists an alternative synthesis route for CDP-diacylglycerol that takes place in the endoplasmic reticulum. This second route may supplement this pathway. All membrane-localized enzymes are coloured dark green in the image. First, dihydroxyacetone phosphate (or glycerone phosphate) from glycolysis is used by the cytosolic enzyme glycerol-3-phosphate dehydrogenase [NAD(+)] to synthesize sn-glycerol 3-phosphate. Second, the mitochondrial outer membrane enzyme glycerol-3-phosphate acyltransferase esterifies an acyl-group to the sn-1 position of sn-glycerol 3-phosphate to form 1-acyl-sn-glycerol 3-phosphate (lysophosphatidic acid or LPA). Third, the enzyme 1-acyl-sn-glycerol-3-phosphate acyltransferase converts LPA into phosphatidic acid (PA or 1,2-diacyl-sn-glycerol 3-phosphate) by esterifying an acyl-group to the sn-2 position of the glycerol backbone. PA is then transferred to the inner mitochondrial membrane to continue cardiolipin synthesis. Fourth, magnesium-dependent phosphatidate cytidylyltransferase catalyzes the conversion of PA into CDP-diacylglycerol. Fifth, CDP-diacylglycerol--glycerol-3-phosphate 3-phosphatidyltransferase synthesizes phosphatidylglycerophosphate (PGP). Sixth, phosphatidylglycerophosphatase and protein-tyrosine phosphatase dephosphorylates PGP to form phosphatidylglycerol (PG). Last, cardiolipin synthase catalyzes the synthesis of cardiolipin by transferring a phosphatidyl group from a second CDP-diacylglycerol to PG. It requires a divalent metal cation cofactor. Newly synthesized cardiolipins undergo remodeling, a process carried out by the enzyme tafazzin. A mutated tafazzin gene disrupts this post-synthetic remodeling and causes Barth syndrome (BTHS), an X-linked human disease (PMID: 16973164). BTHS patients seem to lack acyl specificity and consequently, many potential cardiolipin species can exist (PMID: 16226238).

References:
PMID 16678169, PMID 21173190, PMID 22409430, PMID 18238778, PMID 16460752, PMID 24549054, PMID 7772607, PMID 14702039, PMID 17974005